A KEGG organism pathway
Organism: Methanococcus maripaludis KA1 (Prokaryotes > Archaea > Methanobacteriota > Methanococcus)
Derived from the reference map by orthology, which does not show that the pathway is active here.

## Reactions
* Hydrogen selenide => Selenophosphoric acid. ATP + Hydrogen selenide + H2O <=> AMP + Selenophosphoric acid + Orthophosphate (R03595, EC 2.7.9.3). Catalysed by selenide, water dikinase: selD (MMKA1_10020).
* L-Seryl-tRNA(Sec) + Selenophosphoric acid => L-Selenocysteinyl-tRNA(Sec). L-Seryl-tRNA(Sec) + Selenophosphoric acid <=> L-Selenocysteinyl-tRNA(Sec) + Orthophosphate (R08219, EC 2.9.1.1). Catalysed by L-seryl-tRNA(Ser) seleniumtransferase: MMKA1_00020.
* O-Phosphoseryl-tRNA(Sec) + Selenophosphoric acid => L-Selenocysteinyl-tRNA(Sec). O-Phosphoseryl-tRNA(Sec) + Selenophosphoric acid + H2O <=> L-Selenocysteinyl-tRNA(Sec) + 2 Orthophosphate (R08224, EC 2.9.1.2). Catalysed by O-phospho-L-seryl-tRNASec:L-selenocysteinyl-tRNA synthase: spcS (MMKA1_06440).
* Selenohomocysteine => L-Selenomethionine. Selenohomocysteine + 5-Methyltetrahydropteroyltri-L-glutamate <=> L-Selenomethionine + Tetrahydropteroyltri-L-glutamate (R09365, EC 2.1.1.14). Catalysed by 5-methyltetrahydropteroyltriglutamate--homocysteine methyltransferase: metE (MMKA1_04200).
* L-Selenomethionine => Selenomethionyl-tRNA(Met). ATP + L-Selenomethionine + tRNA(Met) <=> AMP + Diphosphate + Selenomethionyl-tRNA(Met) (R04773, EC 6.1.1.10). Catalysed by methionyl-tRNA synthetase: metG (MMKA1_03340).
* L-Seryl-tRNA(Sec) => O-Phosphoseryl-tRNA(Sec). L-Seryl-tRNA(Sec) + ATP <=> O-Phosphoseryl-tRNA(Sec) + ADP (R08223, EC 2.7.1.164). Catalysed by O-phosphoseryl-tRNA(Sec) kinase: pstK (MMKA1_17140).

## Other genes on the map
* trxB (MMKA1_10740): thioredoxin reductase [K28388; EC 1.8.98.8]

Name of this pathway: Selenocompound metabolism - Methanococcus maripaludis KA1
KEGG pathway mmak00450
Class: Metabolism > Metabolism of other amino acids
